Lysine biosynthesis in Actinomyces naeslundii
Subsystem of 1655.52 (emmamglass/PATHGENN), a genome-scale metabolic model of Actinomyces naeslundii. It holds 10 reactions and 17 genes.
The model file names no subsystems; reactions are grouped by the subsystem or pathway that their identifiers have in BiGG, VMH, KEGG or MetaCyc, so a group may be only a fragment of its pathway.
The model names genes by KEGG entries, such as ane:AN27039_1018. These are probably homologs, not this organism's own genes.

1. 2-Aminoadipic Aminotransferase (rxn17384_c), EC 2.6.1.39
   2-Oxoglutarate + L-2-Aminoadipate <-> 2-Oxoadipate + L-Glutamate  (cytosol)
   Genes: ane:AN27039_1018 or aos:AXE84_05065 or rhz:RHPLAN_47570

2. N-Succinyl-L-2,6-Diaminoheptanedioate:2-Oxoglutarate Amino-Transferase (rxn03087_c), EC 2.6.1.17
   N-Succinyl-L-2,6-diaminopimelate + 2-Oxoglutarate <-> L-Glutamate + N-Succinyl-L-2-amino-6-oxopimelate  (cytosol)
   Genes: ane:AN27039_2370

3. Succinyl-Coa:2,3,4,5-Tetrahydropyridine-2,6-Dicarboxylate N-Succinyltransferase (rxn03031_c), EC 2.3.1.117
   tetrahydrodipicolinate + H2O + Succinyl-CoA <-> N-Succinyl-L-2-amino-6-oxopimelate + CoA  (cytosol)
   Genes: aos:AXE84_07225

4. DAPE (rxn27789_c), EC 5.1.1.7
   LL-2,6-Diaminopimelate <-> meso-2,6-Diaminopimelate  (cytosol)
   Genes: aos:AXE84_00305

5. meso-2,6-diaminoheptanedioate:NADP+ oxidoreductase (deaminating) (rxn01991_c), EC 1.4.1.16
   meso-2,6-Diaminopimelate + H2O + NADP <-> L-2-Amino-6-oxopimelate + NADPH + NH3 + H+  (cytosol)
   Genes: aos:AXE84_06435 or ane:AN27039_1402

6. Udp-N-Acetylmuramoyl-L-Alanyl-D-Glutamate:(L)-Meso-2,6-Diaminoheptanedioate Gamma-Ligase (Adp-Forming) (rxn02011_c), EC 6.3.2.13
   ATP + meso-2,6-Diaminopimelate + UDP-N-acetylmuramoyl-L-alanyl-D-glutamate -> UDP-N-acetylmuramoyl-L-alanyl-D-gamma-glutamyl-meso-2-6-diaminopimelate + ADP + Phosphate + H+  (cytosol)
   Genes: aos:AXE84_09590 or smur:BWP33_05770 or ane:AN27039_2279

7. UDP-N-acetylmuramoyl-L-alanyl-D-glutamyl-meso-2,6-diaminopimeloyl-D-alanyl-D-alanine synthetase (rxn13914_c), EC 6.3.2.10, 6.3.2.15
   Ala-Ala + UDP-N-acetylmuramoyl-L-alanyl-D-gamma-glutamyl-meso-2-6-diaminopimelate + ATP <-> ADP + Phosphate + H+ + UDP-N-acetylmuramoyl-L-alanyl-D-glutamyl-6-carboxy-L-lysyl-D-alanyl- D-alanine  (cytosol)
   Genes: aos:AXE84_09595 or ane:AN27039_2282 or hmo:HM1_1592

8. DAP-decarboxylase (rxn27788_c), EC 4.1.1.20
   H+ + meso-2,6-Diaminopimelate -> L-Lysine + CO2  (cytosol)
   Genes: ane:AN27039_1940

9. (S)-2,3,4,5-tetrahydropyridine-2,6-dicarboxylate:NAD(P)+ oxidoreductase (rxn27816_c), EC 1.3.1.26
   NAD + tetrahydrodipicolinate <-> Dihydrodipicolinate + NADH + H+  (cytosol)
   Genes: aos:AXE84_09515 or ane:AN27039_2254

10. (S)-2,3,4,5-tetrahydropyridine-2,6-dicarboxylate:NAD(P)+ oxidoreductase (rxn27815_c), EC 1.3.1.26
   NADP + tetrahydrodipicolinate <-> NADPH + H+ + Dihydrodipicolinate  (cytosol)
   Genes: aos:AXE84_09515 or ane:AN27039_2254